A KEGG organism pathway
Organism: Chryseobacterium salivictor (Prokaryotes > Bacteria > Bacteroidota > Chryseobacterium)
Genes are placed on KEGG's reference pathway by orthology. The organism may not use every step.
Only part of this genome's gene assignments is listed here.

Reaction sequence 1:
1) Benzoate => (1R,6S)-1,6-Dihydroxycyclohexa-2,4-diene-1-carboxylate. Benzoate + NADH + H+ + Oxygen <=> (1R,6S)-1,6-Dihydroxycyclohexa-2,4-diene-1-carboxylate + NAD+ (R05621, EC 1.14.12.10). Catalysed by benzoate/toluate 1,2-dioxygenase subunit alpha: cbdA (NBC122_01819); benzoate/toluate 1,2-dioxygenase subunit beta: cbdB (NBC122_01820); benzoate/toluate 1,2-dioxygenase reductase component: benC (NBC122_01678), cbdC (NBC122_01821).
2) (1R,6S)-1,6-Dihydroxycyclohexa-2,4-diene-1-carboxylate => Catechol. (1R,6S)-1,6-Dihydroxycyclohexa-2,4-diene-1-carboxylate + NAD+ <=> Catechol + NADH + CO2 + H+ (R00813, EC 1.3.1.25). Catalysed by dihydroxycyclohexadiene carboxylate dehydrogenase: ycdF (NBC122_01822).
3) New starting compound: Toluate => cis-1,2-Dihydroxy-4-methylcyclohexa-3,5-diene-1-carboxylate. Toluate + Oxygen + NADH + H+ <=> cis-1,2-Dihydroxy-4-methylcyclohexa-3,5-diene-1-carboxylate + NAD+ (R05290, EC 1.14.12.-). Catalysed by benzoate/toluate 1,2-dioxygenase subunit alpha: cbdA; benzoate/toluate 1,2-dioxygenase subunit beta: cbdB; benzoate/toluate 1,2-dioxygenase reductase component: benC, cbdC.
4) cis-1,2-Dihydroxy-4-methylcyclohexa-3,5-diene-1-carboxylate => 4-Methylcatechol. cis-1,2-Dihydroxy-4-methylcyclohexa-3,5-diene-1-carboxylate + NAD+ <=> 4-Methylcatechol + CO2 + NADH + H+ (R05292, EC 1.3.1.67). Catalysed by dihydroxycyclohexadiene carboxylate dehydrogenase: ycdF.
5) New starting compound: o-Toluate => 1,2-Dihydroxy-6-methylcyclohexa-3,5-dienecarboxylate. o-Toluate + Oxygen + NADH + H+ <=> 1,2-Dihydroxy-6-methylcyclohexa-3,5-dienecarboxylate + NAD+ (R05428, EC 1.14.12.-). Catalysed by benzoate/toluate 1,2-dioxygenase subunit alpha: cbdA; benzoate/toluate 1,2-dioxygenase subunit beta: cbdB; benzoate/toluate 1,2-dioxygenase reductase component: benC, cbdC.
6) 1,2-Dihydroxy-6-methylcyclohexa-3,5-dienecarboxylate => 2,3-Dihydroxytoluene. 1,2-Dihydroxy-6-methylcyclohexa-3,5-dienecarboxylate + NAD+ <=> 2,3-Dihydroxytoluene + NADH + CO2 + H+ (R05314, EC 1.3.1.68). Catalysed by dihydroxycyclohexadiene carboxylate dehydrogenase: ycdF.
7) New starting compound: m-Methylbenzoate => 1,6-Dihydroxy-5-methylcyclohexa-2,4-dienecarboxylate. m-Methylbenzoate + NADH + Oxygen + H+ <=> 1,6-Dihydroxy-5-methylcyclohexa-2,4-dienecarboxylate + NAD+ (R05665, EC 1.14.12.-). Catalysed by benzoate/toluate 1,2-dioxygenase subunit alpha: cbdA; benzoate/toluate 1,2-dioxygenase subunit beta: cbdB; benzoate/toluate 1,2-dioxygenase reductase component: benC, cbdC.
8) 1,6-Dihydroxy-5-methylcyclohexa-2,4-dienecarboxylate => 2,3-Dihydroxytoluene. 1,6-Dihydroxy-5-methylcyclohexa-2,4-dienecarboxylate + NAD+ <=> 2,3-Dihydroxytoluene + CO2 + NADH + H+ (R05309, EC 1.3.1.-). Catalysed by dihydroxycyclohexadiene carboxylate dehydrogenase: ycdF.

Reaction sequence 2:
1) Catechol => cis,cis-Muconate. Catechol + Oxygen <=> cis,cis-Muconate (R00817, EC 1.13.11.1). Catalysed by catechol 1,2-dioxygenase: catA (NBC122_01818).
2) cis,cis-Muconate <=> (S)-5-Oxo-2,5-dihydrofuran-2-acetate (R06989, EC 5.5.1.1). Catalysed by muconate cycloisomerase: catB (NBC122_01816).
3) (S)-5-Oxo-2,5-dihydrofuran-2-acetate <=> 2-Oxo-2,3-dihydrofuran-5-acetate (R06990, EC 5.3.3.4). Catalysed by muconolactone D-isomerase: catC (NBC122_01817).
4) 2-Oxo-2,3-dihydrofuran-5-acetate => 3-Oxoadipate. 2-Oxo-2,3-dihydrofuran-5-acetate + H2O <=> 3-Oxoadipate (R02991, EC 3.1.1.24). Catalysed by 3-oxoadipate enol-lactonase: catD (NBC122_01823).

Further reactions:
2-Hydroxy-6-ketononatrienedioate => 2-Hydroxy-2,4-pentadienoate. 2-Hydroxy-6-ketononatrienedioate + H2O <=> 2-Hydroxy-2,4-pentadienoate + Fumarate (R06789, EC 3.7.1.14). Catalysed by 2-hydroxy-6-oxonona-2,4-dienedioate hydrolase: mhpC_1 (NBC122_00990).
Succinate + 2-Hydroxy-2,4-pentadienoate => 2-Hydroxy-6-oxonona-2,4-diene-1,9-dioate. 2-Hydroxy-2,4-pentadienoate + Succinate <=> 2-Hydroxy-6-oxonona-2,4-diene-1,9-dioate + H2O (R02603, EC 3.7.1.14). Catalysed by 2-hydroxy-6-oxonona-2,4-dienedioate hydrolase: mhpC_1.
4-Methylcatechol => 3-Methyl-cis,cis-hexadienedioate. 4-Methylcatechol + Oxygen <=> 3-Methyl-cis,cis-hexadienedioate (R05299, EC 1.13.11.1). Catalysed by catechol 1,2-dioxygenase: catA.
3-Methyl-cis,cis-hexadienedioate <=> 3-Methylmuconolactone (R09229, EC 5.5.1.1). Catalysed by muconate cycloisomerase: catB.
Toluate => cis-1,2-Dihydroxy-4-methylcyclohexa-3,5-diene-1-carboxylate. Toluate + Oxygen + NADPH + H+ <=> cis-1,2-Dihydroxy-4-methylcyclohexa-3,5-diene-1-carboxylate + NADP+ (R05291, EC 1.14.12.-). Catalysed by benzoate/toluate 1,2-dioxygenase subunit alpha: cbdA; benzoate/toluate 1,2-dioxygenase subunit beta: cbdB; benzoate/toluate 1,2-dioxygenase reductase component: benC, cbdC.
cis-1,2-Dihydroxy-4-methylcyclohexa-3,5-diene-1-carboxylate => 4-Methylcatechol. cis-1,2-Dihydroxy-4-methylcyclohexa-3,5-diene-1-carboxylate + NADP+ <=> 4-Methylcatechol + CO2 + NADPH + H+ (R05293, EC 1.3.1.67). Catalysed by dihydroxycyclohexadiene carboxylate dehydrogenase: ycdF.
Benzoate => (1R,6S)-1,6-Dihydroxycyclohexa-2,4-diene-1-carboxylate. Benzoate + NADPH + H+ + Oxygen <=> (1R,6S)-1,6-Dihydroxycyclohexa-2,4-diene-1-carboxylate + NADP+ (R05622, EC 1.14.12.10). Catalysed by benzoate/toluate 1,2-dioxygenase subunit alpha: cbdA; benzoate/toluate 1,2-dioxygenase subunit beta: cbdB; benzoate/toluate 1,2-dioxygenase reductase component: benC, cbdC.
1-Hydroxymethylnaphthalene => 1-Naphthaldehyde. 1-Hydroxymethylnaphthalene + NAD+ <=> 1-Naphthaldehyde + NADH + H+ (R06917, EC 1.1.1.1). Catalysed by alcohol dehydrogenase, propanol-preferring: adhA (NBC122_02533).
(2-Naphthyl)methanol => 2-Naphthaldehyde. (2-Naphthyl)methanol + NAD+ <=> 2-Naphthaldehyde + NADH + H+ (R06927, EC 1.1.1.1). Catalysed by alcohol dehydrogenase, propanol-preferring: adhA.
2-Fluorobenzoate => 6-Fluorocyclohexadiene-cis,cis-1,2-diol-1-carboxylate. 2-Fluorobenzoate + NADH + H+ + Oxygen <=> 6-Fluorocyclohexadiene-cis,cis-1,2-diol-1-carboxylate + NAD+ (R08101, EC 1.14.12.10). Catalysed by benzoate/toluate 1,2-dioxygenase subunit alpha: cbdA; benzoate/toluate 1,2-dioxygenase subunit beta: cbdB; benzoate/toluate 1,2-dioxygenase reductase component: benC, cbdC.
3-Fluorobenzoate => 5-Fluorocyclohexadiene-cis,cis-1,2-diol-1-carboxylate. 3-Fluorobenzoate + NADH + H+ + Oxygen <=> 5-Fluorocyclohexadiene-cis,cis-1,2-diol-1-carboxylate + NAD+ (R08109, EC 1.14.12.10). Catalysed by benzoate/toluate 1,2-dioxygenase subunit alpha: cbdA; benzoate/toluate 1,2-dioxygenase subunit beta: cbdB; benzoate/toluate 1,2-dioxygenase reductase component: benC, cbdC.
5-Fluorocyclohexadiene-cis,cis-1,2-diol-1-carboxylate => 4-Fluorocatechol. 5-Fluorocyclohexadiene-cis,cis-1,2-diol-1-carboxylate + NAD+ <=> 4-Fluorocatechol + NADH + CO2 + H+ (R08112, EC 1.3.1.25). Catalysed by dihydroxycyclohexadiene carboxylate dehydrogenase: ycdF.
4-Fluorobenzoate => 4-Fluorocyclohexadiene-cis,cis-1,2-diol-1-carboxylate. 4-Fluorobenzoate + NADH + H+ + Oxygen <=> 4-Fluorocyclohexadiene-cis,cis-1,2-diol-1-carboxylate + NAD+ (R08110, EC 1.14.12.10). Catalysed by benzoate/toluate 1,2-dioxygenase subunit alpha: cbdA; benzoate/toluate 1,2-dioxygenase subunit beta: cbdB; benzoate/toluate 1,2-dioxygenase reductase component: benC, cbdC.
4-Fluorocyclohexadiene-cis,cis-1,2-diol-1-carboxylate => 4-Fluorocatechol. 4-Fluorocyclohexadiene-cis,cis-1,2-diol-1-carboxylate + NAD+ <=> 4-Fluorocatechol + NADH + CO2 + H+ (R08113, EC 1.3.1.25). Catalysed by dihydroxycyclohexadiene carboxylate dehydrogenase: ycdF.

Name of this pathway: Degradation of aromatic compounds - Chryseobacterium salivictor
KEGG pathway csal01220
Class: Pathway map

Modules complete in this genome:
Benzoate degradation, benzoate => catechol / methylbenzoate => methylcatechol (M00551)
Catechol ortho-cleavage, catechol => 3-oxoadipate (M00568)
